Redox Metabolism in an organism or community that the file does not name
Subsystem of P1_G5 (Mvgnu/glyclact), a genome-scale metabolic model of an organism or community that the file does not name. It holds 3 reactions and 7 genes.
The model file names no subsystems; reactions are grouped by the subsystem or pathway that their identifiers have in BiGG, VMH, KEGG or MetaCyc, so a group may be only a fragment of its pathway.

- Formaldehyde + H2O + NAD+ → Formate + 2 H+ + NADH in the cytosol. Aldehyde dehydrogenase  formaldehyde  NAD (EC 1.2.1.46), encoded by IMGEGHBA_00796 or IMGEGHBA_01505 or IMGEGHBA_02124 or IMGEGHBA_02175.
- Carboxymycobactin T (R=8 carbon, final carbon is carboxyl group) [cytosol] + Iron (Fe3+) [extracellular space] → Iron(III) chelated carboxymycobactin T (R=8 carbon, final carbon is carboxyl group) [cytosol]. CMCBTFL, encoded by IMGEGHBA_00061 and IMGEGHBA_00315 and IMGEGHBA_04497.
- Iron(III) chelated carboxymycobactin T (R=8 carbon, final carbon is carboxyl group) → Carboxymycobactin T (R=8 carbon, final carbon is carboxyl group) + Iron (Fe3+) + H+ in the cytosol. CMCBTFU, encoded by IMGEGHBA_00061 and IMGEGHBA_00315 and IMGEGHBA_04497.

Genes: IMGEGHBA_00796, IMGEGHBA_01505, IMGEGHBA_02124, IMGEGHBA_02175, IMGEGHBA_00061, IMGEGHBA_00315, IMGEGHBA_04497